Path2Models BMID000000142595: Pantothenate and CoA biosynthesis
Organism: Streptococcus dysgalactiae subsp. equisimilis (strain ATCC 12394 / D166B)
12 reactions and 9 genes.
The model assigns no subsystems; reactions are grouped by the KEGG pathway of their KEGG reaction, so a group may be only a fragment of its pathway. Arrows are two-way because the pipeline did not curate directions.

- 3-methyl-2-oxobutanoate + L-glutamate <=> L-valine zwitterion + 2-oxoglutarate in the intracellular. L-Valine:2-oxoglutarate aminotransferase (EC 2.6.1.42, 2.6.1.6), encoded by SDE12394_06140 or SDE12394_09140.
- H(+) + CoA + ADP <=> ATP + 3'-dephospho-CoA(2-) in the intracellular. ATP:dephospho-CoA 3'-phosphotransferase (EC 2.7.1.24), encoded by SDE12394_02665.
- H(+) + ATP + D-pantetheine 4'-phosphate <=> diphosphate(3-) + 3'-dephospho-CoA(2-) in the intracellular. ATP:pantetheine-4'-phosphate adenylyltransferase (EC 2.7.7.3), encoded by SDE12394_07995.
- H2O + 3'-dephospho-CoA(2-) <=> 2 H(+) + AMP + D-pantetheine 4'-phosphate in the intracellular. Dephospho-CoA nucleotidohydrolase (EC 3.6.1.9), encoded by SDE12394_07995.
- H(+) + D-pantetheine 4'-phosphate + ADP <=> pantetheine + ATP in the intracellular. ATP:pantothenate 4'-phosphotransferase (EC 2.7.1.33, 2.7.1.34), encoded by SDE12394_05880.
- H(+) + N-[(R)-4-phosphonatopantothenoyl]-L-cysteinate <=> CO(2) + D-pantetheine 4'-phosphate in the intracellular. N-[(R)-4'-Phosphopantothenoyl]-L-cysteine carboxy-lyase (EC 4.1.1.36), encoded by SDE12394_05825.
- H(+) + diphosphate(3-) + AMP + N-[(R)-4-phosphonatopantothenoyl]-L-cysteinate <=> ATP + (R)-4'-phosphopantothenate + L-cysteine zwitterion in the intracellular. (R)-4'-Phosphopantothenate:L-cysteine ligase (EC 6.3.2.5), encoded by SDE12394_05820.
- (R)-4'-phosphopantothenate + L-cysteine zwitterion + CTP(3-) <=> H(+) + diphosphate(3-) + CMP + N-[(R)-4-phosphonatopantothenoyl]-L-cysteinate in the intracellular. (R)-4'-Phosphopantothenate:L-cysteine ligase (EC 6.3.2.5), encoded by SDE12394_05820.
- H(+) + N-[(R)-4-phosphonatopantothenoyl]-L-cysteinate + ADP <=> ATP + N-[(R)-pantothenoyl]-L-cysteinate in the intracellular. ATP:pantothenate 4'-phosphotransferase (EC 2.7.1.33), encoded by SDE12394_05880.
- H(+) + (R)-4'-phosphopantothenate + ADP <=> ATP + (R)-pantothenate in the intracellular. ATP:pantothenate 4'-phosphotransferase (EC 2.7.1.33), encoded by SDE12394_05880.
- CoA + apo-[acyl-carrier protein] <=> adenosine 3',5'-bisphosphate + holo-[acyl-carrier protein] in the intracellular. CoA:apo-[acyl-carrier-protein] pantetheinephosphotransferase (EC 2.7.8.-, 2.7.8.7), encoded by SDE12394_09245.
- H(+) + NADPH + 2-dehydropantoate <=> NADP(+) + (R)-pantoate in the intracellular. (R)-Pantoate:NADP+ 2-oxidoreductase (EC 1.1.1.169), encoded by SDE12394_04355.